Cell Envelope Biosynthesis in an organism or community that the file does not name
Subsystem of SRR9220163.asm1 (Gibbons-Lab/2021_microbiome_course_data), a genome-scale metabolic model of an organism or community that the file does not name. It holds 41 reactions and 26 genes.
The model file names no subsystems; reactions are grouped by the subsystem or pathway that their identifiers have in BiGG, VMH, KEGG or MetaCyc, so a group may be only a fragment of its pathway.

- (R)-3-Hydroxyoctanoyl-[acyl-carrier protein] => H2O + Trans-Oct-2-enoyl-[acyl-carrier protein] in the cytosol. 3-hydroxyacyl-[acyl-carrier-protein] dehydratase (n-C8:0) (EC 2.3.1.-, 2.3.1.85, 2.3.1.86, 4.2.1.58, 4.2.1.59, 4.2.1.61), encoded by k141_16_21. KEGG R04537; MetaNetX MNXR94888.
- H+ + Nicotinamide adenine dinucleotide - reduced + Trans-Oct-2-enoyl-[acyl-carrier protein] => Nicotinamide adenine dinucleotide + Octanoyl-ACP (n-C8:0ACP) in the cytosol. Enoyl-[acyl-carrier-protein] reductase (NADH) (n-C8:0) (EC 2.3.1.-), encoded by k141_30_168. MetaNetX MNXR97867.
- H2O + Octanoyl-ACP (n-C8:0ACP) => Acyl carrier protein + H+ + Octanoate (n-C8:0) in the cytosol. Fatty-acyl-ACP hydrolase (EC 3.1.2.21), no gene assigned. MetaNetX MNXR99125.
- Acyl carrier protein + ATP + Tetradecenoate (n-C14:1) => AMP + Diphosphate + Cis-tetradec-7-enoyl-[acyl-carrier protein] (n-C14:1) in the cytosol. Acyl-[acyl-carrier-protein] synthetase  (n-C14:1) (EC 6.2.1.20), encoded by k141_28_72. MetaNetX MNXR95141.
- Acyl carrier protein + ATP + Hexadecenoate (n-C16:1) => AMP + Cis-hexadec-9-enoyl-[acyl-carrier protein] (n-C16:1) + Diphosphate in the cytosol. Acyl-[acyl-carrier-protein] synthetase  (n-C16:1), encoded by k141_28_72. MetaNetX MNXR95143.
- Acyl carrier protein + ATP + Dodecanoate (n-C12:0) => AMP + Dodecanoyl-ACP (n-C12:0ACP) + Diphosphate in the cytosol. Acyl-[acyl-carrier-protein] synthetase  (n-C12:0) (EC 6.2.1.), encoded by k141_28_72. MetaNetX MNXR95146.
- Acyl carrier protein + ATP + Octanoate (n-C8:0) => AMP + Octanoyl-ACP (n-C8:0ACP) + Diphosphate in the cytosol. Acyl-[acyl-carrier-protein] synthetase  (n-C8:0) (EC 6.2.1.), encoded by k141_28_72. MetaNetX MNXR95148.
- H+ + Nicotinamide adenine dinucleotide phosphate - reduced + Trans-Oct-2-enoyl-[acyl-carrier protein] => Nicotinamide adenine dinucleotide phosphate + Octanoyl-ACP (n-C8:0ACP) in the cytosol. Enoyl-[acyl-carrier-protein] reductase (NADPH) (n-C8:0) (EC 2.3.1.86), encoded by k141_30_168. MetaNetX MNXR97868.
- 2 D-Alanine + ATP <=> ADP + D-Alanyl-D-alanine + H+ + Phosphate in the cytosol. D-alanine-D-alanine ligase (reversible) (EC 6.3.2.4), encoded by k141_56_74. Rhea 11224, 11225; KEGG R01150; MetaNetX MNXR95678.
- D-Alanyl-D-alanine + ATP + UDP-N-acetylmuramoyl-L-alanyl-D-gamma-glutamyl-meso-2,6-diaminopimelate => ADP + H+ + Phosphate + UDP-N-acetylmuramoyl-L-alanyl-D-glutamyl-meso-2,6-diaminopimeloyl-D-alanyl-D-alanine in the cytosol. UDP-N-acetylmuramoyl-L-alanyl-D-glutamyl-meso-2,6-diaminopimeloyl-D-alanyl-D-alanine synthetase (EC 6.3.2.10), encoded by k141_56_73. MetaNetX MNXR105094.
- Undecaprenyl phosphate + UDP-N-acetylmuramoyl-L-alanyl-D-glutamyl-meso-2,6-diaminopimeloyl-D-alanyl-D-alanine => Undecaprenyl-diphospho-N-acetylmuramoyl-L-alanyl-D-glutamyl-meso-2,6-diaminopimeloyl-D-alanyl-D-alanine + UMP in the cytosol. Phospho-N-acetylmuramoyl-pentapeptide-transferase (meso-2,6-diaminopimelate) (EC 2.7.8.13), encoded by k141_54_73. MetaNetX MNXR102373.
- UDP-N-acetyl-D-glucosamine + Undecaprenyl-diphospho-N-acetylmuramoyl-L-alanyl-D-glutamyl-meso-2,6-diaminopimeloyl-D-alanyl-D-alanine => H+ + Undecaprenyl-diphospho-N-acetylmuramoyl-(N-acetylglucosamine)-L-ala-D-glu-meso-2,6-diaminopimeloyl-D-ala-D-ala + UDP in the cytosol. UDP-N-acetylglucosamine-N-acetylmuramyl-(pentapeptide)pyrophosphoryl-undecaprenol N-acetylglucosamine transferase (EC 2.4.1.227), encoded by k141_54_71. Rhea 31227, 31228; KEGG R05032, R06174; MetaNetX MNXR139325.
- ATP [cytosol] + Coenzyme A [cytosol] + Dodecanoate (n-C12:0) [periplasm] + H+ [periplasm] => AMP [cytosol] + Dodecanoyl-CoA (n-C12:0CoA) [cytosol] + H+ [cytosol] + Diphosphate [cytosol]. Fatty-acid-CoA ligase (dodecanoate transport via vectoral Co-A coupling), encoded by k141_30_10 or k141_54_115. MetaNetX MNXR99144.
- Dodecanoyl-CoA (n-C12:0CoA) + H2O => Coenzyme A + Dodecanoate (n-C12:0) + H+ in the cytosol. Fatty-acid-CoA thioesterase (dodecanoate) (EC 3.1.2.2), no gene assigned. MetaNetX MNXR99128.
- ATP [cytosol] + Coenzyme A [cytosol] + H+ [periplasm] + Tetradecanoate (n-C14:0) [periplasm] => AMP [cytosol] + H+ [cytosol] + Diphosphate [cytosol] + Tetradecanoyl-CoA (n-C14:0CoA) [cytosol]. Fatty-acid-CoA ligase (tetradecanoate transport via vectoral Co-A coupling), encoded by k141_30_10 or k141_54_115. MetaNetX MNXR99147.
- H2O + Tetradecanoyl-CoA (n-C14:0CoA) => Coenzyme A + H+ + Tetradecanoate (n-C14:0) in the cytosol. Fatty-acid-CoA thioesterase (tetradecanoate) (EC 3.1.2.2), no gene assigned. MetaNetX MNXR99129.
- ATP [cytosol] + Coenzyme A [cytosol] + H+ [periplasm] + Tetradecenoate (n-C14:1) [periplasm] => AMP [cytosol] + H+ [cytosol] + Diphosphate [cytosol] + Tetradecenoyl-CoA (n-C14:1CoA) [cytosol]. Fatty-acid-CoA ligase (tetradecenoate transport via vectoral Co-A coupling), encoded by k141_30_10 or k141_54_115. MetaNetX MNXR99149.
- H2O + Tetradecenoyl-CoA (n-C14:1CoA) => Coenzyme A + H+ + Tetradecenoate (n-C14:1) in the cytosol. Fatty-acid-CoA thioesterase (tetradecenoate), no gene assigned. MetaNetX MNXR99130.
- ATP [cytosol] + Coenzyme A [cytosol] + H+ [periplasm] + Hexadecanoate (n-C16:0) [periplasm] => AMP [cytosol] + H+ [cytosol] + Palmitoyl-CoA (n-C16:0CoA) [cytosol] + Diphosphate [cytosol]. Fatty-acid-CoA ligase (hexadecanoate transport via vectoral Co-A coupling), encoded by k141_30_10 or k141_54_115. Rhea 51716, 51717; MetaNetX MNXR99155.
- H2O + Palmitoyl-CoA (n-C16:0CoA) => Coenzyme A + H+ + Hexadecanoate (n-C16:0) in the cytosol. Fatty-acid-CoA thioesterase (hexadecanoate) (EC 3.1.2.2, 3.1.2.22), no gene assigned. Rhea 16645, 16646; KEGG R01274; MetaNetX MNXR99131.
- ATP [cytosol] + Coenzyme A [cytosol] + H+ [periplasm] + Hexadecenoate (n-C16:1) [periplasm] => AMP [cytosol] + H+ [cytosol] + Hexadecenoyl-CoA (n-C16:1CoA) [cytosol] + Diphosphate [cytosol]. Fatty-acid-CoA ligase (hexadecenoate transport via vectoral Co-A coupling), encoded by k141_30_10 or k141_54_115. MetaNetX MNXR99158.
- H2O + Hexadecenoyl-CoA (n-C16:1CoA) => Coenzyme A + H+ + Hexadecenoate (n-C16:1) in the cytosol. Fatty-acid-CoA thioesterase (hexadecenoate), no gene assigned. MetaNetX MNXR99132.
- ATP [cytosol] + Coenzyme A [cytosol] + H+ [periplasm] + Octadecanoate (n-C18:0) [periplasm] => AMP [cytosol] + H+ [cytosol] + Diphosphate [cytosol] + Stearoyl-CoA (n-C18:0CoA) [cytosol]. Fatty-acid-CoA ligase (octadecanoate transport via vectoral Co-A coupling), encoded by k141_30_10 or k141_54_115. Rhea 51720, 51721; MetaNetX MNXR99167.
- H2O + Stearoyl-CoA (n-C18:0CoA) => Coenzyme A + H+ + Octadecanoate (n-C18:0) in the cytosol. Fatty-acid-CoA thioesterase (octadecanoate) (EC 3.1.2.2), no gene assigned. Rhea 30139, 30140; KEGG R08174; MetaNetX MNXR99133.
- ATP [cytosol] + Coenzyme A [cytosol] + H+ [periplasm] + Octadecenoate (n-C18:1) [periplasm] => AMP [cytosol] + H+ [cytosol] + Octadecenoyl-CoA (n-C18:1CoA) [cytosol] + Diphosphate [cytosol]. Fatty-acid-CoA ligase (octadecenoate transport via vectoral Co-A coupling), encoded by k141_30_10 or k141_54_115. MetaNetX MNXR99173.
- H2O + Octadecenoyl-CoA (n-C18:1CoA) => Coenzyme A + H+ + Octadecenoate (n-C18:1) in the cytosol. Fatty-acid-CoA thioesterase (octadecenoate), no gene assigned. MetaNetX MNXR99134.
- ATP [cytosol] + Coenzyme A [cytosol] + H+ [periplasm] + Hexanoate (n-C6:0) [periplasm] => AMP [cytosol] + H+ [cytosol] + Hexanoyl-CoA (n-C6:0CoA) [cytosol] + Diphosphate [cytosol]. Fatty-acid-CoA ligase (hexanoate transport via vectoral Co-A coupling), encoded by k141_30_10 or k141_54_115. MetaNetX MNXR99204.
- Acetyl-CoA + D-Glucosamine 1-phosphate => N-Acetyl-D-glucosamine 1-phosphate + Coenzyme A + H+ in the cytosol. Glucosamine-1-phosphate N-acetyltransferase (EC 2.3.1.157, 2.3.1.4), encoded by k141_51_39. MetaNetX MNXR99841.
- N-Acetyl-D-glucosamine 1-phosphate + H+ + UTP => Diphosphate + UDP-N-acetyl-D-glucosamine in the cytosol. UDP-N-acetylglucosamine diphosphorylase (EC 2.7.7.23), encoded by k141_51_39. MetaNetX MNXR105033.
- Phosphoenolpyruvate + UDP-N-acetyl-D-glucosamine => Phosphate + UDP-N-acetyl-3-O-(1-carboxyvinyl)-D-glucosamine in the cytosol. UDP-N-acetylglucosamine 1-carboxyvinyltransferase (EC 2.5.1.7), encoded by k141_33_159 or k141_33_37. Rhea 18681, 18682; KEGG R00660; MetaNetX MNXR105032.
- H+ + Nicotinamide adenine dinucleotide phosphate - reduced + UDP-N-acetyl-3-O-(1-carboxyvinyl)-D-glucosamine => Nicotinamide adenine dinucleotide phosphate + UDP-N-acetylmuramate in the cytosol. UDP-N-acetylenolpyruvoylglucosamine reductase (EC 1.3.1.98), encoded by k141_15_319. Rhea 12248, 12249; KEGG R03192; MetaNetX MNXR141027.
- L-Alanine + ATP + UDP-N-acetylmuramate => ADP + H+ + Phosphate + UDP-N-acetylmuramoyl-L-alanine in the cytosol. UDP-N-acetylmuramoyl-L-alanine synthetase (EC 6.3.2.8), encoded by k141_15_76. Rhea 23372, 23373; KEGG R03193; MetaNetX MNXR141024.
- ATP + D-Glutamate + UDP-N-acetylmuramoyl-L-alanine => ADP + H+ + Phosphate + UDP-N-acetylmuramoyl-L-alanyl-D-glutamate in the cytosol. UDP-N-acetylmuramoyl-L-alanyl-D-glutamate synthetase (EC 6.3.2.9), encoded by k141_54_72. Rhea 16429, 16430; KEGG R02783; MetaNetX MNXR105038.
- Meso-2,6-Diaminoheptanedioate + ATP + UDP-N-acetylmuramoyl-L-alanyl-D-glutamate => ADP + H+ + Phosphate + UDP-N-acetylmuramoyl-L-alanyl-D-gamma-glutamyl-meso-2,6-diaminopimelate in the cytosol. UDP-N-acetylmuramoyl-L-alanyl-D-glutamyl-meso-2,6-diaminopimelate synthetase (EC 6.3.2.13), encoded by k141_45_24 or k141_56_73. MetaNetX MNXR105013.
- D-Glucose 1-phosphate + H+ + UTP => Diphosphate + UDPglucose in the cytosol. UTP-glucose-1-phosphate uridylyltransferase (irreversible) (EC 2.7.7.64, 2.7.7.9), encoded by k141_33_6 or k141_54_37 or k141_6_80 or (k141_33_6 and k141_6_80). Rhea 19889, 19890; KEGG R00289; MetaNetX MNXR143121.
- D-Fructose 6-phosphate + L-Glutamine => D-Glucosamine 6-phosphate + L-Glutamate in the cytosol. Glutamine-fructose-6-phosphate transaminase (EC 2.6.1.16), encoded by k141_15_9 or k141_6_73. MetaNetX MNXR100107.
- D-Glucosamine 1-phosphate <=> D-Glucosamine 6-phosphate in the cytosol. Phosphoglucosamine mutase (EC 5.4.2.10), encoded by k141_15_6. Rhea 23424, 23425; KEGG R02060; MetaNetX MNXR102526.
- D-Glutamate <=> L-Glutamate in the cytosol. Glutamate racemase (EC 5.1.1.3), encoded by k141_30_174. Rhea 12813, 12814; KEGG R00260; MetaNetX MNXR100288.
- H2O + 1D-myo-Inositol 1-phosphate => Myo-Inositol + Phosphate in the cytosol. Myo-inositol 1-phosphatase (EC 3.1.3.25), encoded by k141_38_8. Rhea 27670, 27671; KEGG R01185; MetaNetX MNXR101570.
- H2O + Undecaprenyl diphosphate => H+ + Phosphate + Undecaprenyl phosphate in the cytosol. Undecaprenyl-diphosphatase, encoded by k141_38_30 or k141_45_15. Rhea 17069, 17070; MetaNetX MNXR105042.
- H2O + Undecaprenyl diphosphate => H+ + Phosphate + Undecaprenyl phosphate in the extracellular space. Undecaprenyl-diphosphatase (periplasm), encoded by k141_38_30. Rhea 17069, 17070; MetaNetX MNXR105042.

Genes: k141_16_21, k141_28_72, k141_56_74, k141_30_168, k141_30_10, k141_54_115, k141_51_39, k141_33_6, k141_54_37, k141_6_80, k141_15_9, k141_6_73, k141_30_174, k141_38_8, k141_54_73, k141_15_6, k141_45_24, k141_56_73, k141_33_159, k141_33_37, k141_54_71, k141_54_72, k141_15_76, k141_15_319, k141_38_30, k141_45_15